1234 (emmaatlls/git_repository_emma): Glutathione metabolism
Organism: an organism or community that the file does not name
3 reactions and 6 genes.
The model file names no subsystems; reactions are grouped by the subsystem or pathway that their identifiers have in BiGG, VMH, KEGG or MetaCyc, so a group may be only a fragment of its pathway.

reaction | equation | compartment | EC | gene rule | PMID
Glutathione peridoxase | 2 Reduced glutathione + Hydrogen peroxide -> Oxidized glutathione + 2 H2O | cytosol | 1.11.1.9 | ECPGAH_02633 | -
Glutathione hydralase (periplasmic) | Reduced glutathione + H2O -> Cys Gly + L-Glutamate | cytosol | 3.4.19.13 | ECPGAH_04636 | -
5-Oxoproline amidohydrolase (ATP-hydrolysing) (ir) | 5-Oxoproline + ATP + 2 H2O -> ADP + L-Glutamate + H+ + Phosphate | cytosol | 3.5.2.9 | ECPGAH_01599 or ECPGAH_05516 or ECPGAH_05639 or (ECPGAH_05516 and ECPGAH_05640) | -

Genes: ECPGAH_02633, ECPGAH_04636, ECPGAH_01599, ECPGAH_05516, ECPGAH_05639, ECPGAH_05640